Metabolic pathways - Streptomyces sp. PAMC 26508 (part 1 of 9)
KEGG pathway strp01100
Organism: Streptomyces sp. PAMC 26508 (Prokaryotes > Bacteria > Actinomycetota > Streptomyces)
Projected from a reference pathway through KEGG orthologs, so not all of it need apply to this organism.
Class: Pathway map

beta-Oxidation (module M00087, complete in this genome)
Step 1: Palmitoyl-CoA <=> trans-Hexadec-2-enoyl-CoA. Palmitoyl-CoA + FAD <=> trans-Hexadec-2-enoyl-CoA + FADH2 (R01279, EC 1.3.3.6, 1.3.8.7, 1.3.8.8). Catalysed by acyl-CoA oxidase: F750_0645, F750_0933; acyl-CoA dehydrogenase: F750_0759, F750_1500, F750_5508; long-chain-acyl-CoA dehydrogenase: F750_2596, F750_6187.
Step 2: trans-Hexadec-2-enoyl-CoA <=> (S)-3-Hydroxyhexadecanoyl-CoA. (S)-3-Hydroxyhexadecanoyl-CoA <=> trans-Hexadec-2-enoyl-CoA + H2O (R04738, EC 4.2.1.17). Catalysed by enoyl-CoA hydratase: F750_4949; 3-hydroxyacyl-CoA dehydrogenase / enoyl-CoA hydratase / 3-hydroxybutyryl-CoA epimerase: F750_6189.
Step 3: (S)-3-Hydroxyhexadecanoyl-CoA <=> 3-Oxopalmitoyl-CoA. (S)-3-Hydroxyhexadecanoyl-CoA + NAD+ <=> 3-Oxopalmitoyl-CoA + NADH + H+ (R04737, EC 1.1.1.35). Catalysed by 3-hydroxyacyl-CoA dehydrogenase / enoyl-CoA hydratase / 3-hydroxybutyryl-CoA epimerase: F750_6189.
Step 4: 3-Oxopalmitoyl-CoA <=> Tetradecanoyl-CoA + Acetyl-CoA. Tetradecanoyl-CoA + Acetyl-CoA <=> CoA + 3-Oxopalmitoyl-CoA (R03991, EC 2.3.1.16). Catalysed by acetyl-CoA acyltransferase: F750_5618.
Step 5: Tetradecanoyl-CoA <=> trans-Tetradec-2-enoyl-CoA. Tetradecanoyl-CoA + FAD <=> trans-Tetradec-2-enoyl-CoA + FADH2 (R03990, EC 1.3.3.6, 1.3.8.7, 1.3.8.8). Catalysed by acyl-CoA oxidase: F750_0645, F750_0933; acyl-CoA dehydrogenase: F750_0759, F750_1500, F750_5508; long-chain-acyl-CoA dehydrogenase: F750_2596, F750_6187.
Step 6: trans-Tetradec-2-enoyl-CoA <=> (S)-3-Hydroxytetradecanoyl-CoA. (S)-3-Hydroxytetradecanoyl-CoA <=> trans-Tetradec-2-enoyl-CoA + H2O (R04740, EC 4.2.1.17). Catalysed by enoyl-CoA hydratase: F750_4949; 3-hydroxyacyl-CoA dehydrogenase / enoyl-CoA hydratase / 3-hydroxybutyryl-CoA epimerase: F750_6189.
Step 7: (S)-3-Hydroxytetradecanoyl-CoA <=> 3-Oxotetradecanoyl-CoA. (S)-3-Hydroxytetradecanoyl-CoA + NAD+ <=> 3-Oxotetradecanoyl-CoA + NADH (R04739, EC 1.1.1.35). Catalysed by 3-hydroxyacyl-CoA dehydrogenase / enoyl-CoA hydratase / 3-hydroxybutyryl-CoA epimerase: F750_6189.
Step 8: 3-Oxotetradecanoyl-CoA <=> Lauroyl-CoA + Acetyl-CoA. Lauroyl-CoA + Acetyl-CoA <=> CoA + 3-Oxotetradecanoyl-CoA (R03858, EC 2.3.1.16). Catalysed by acetyl-CoA acyltransferase: F750_5618.
Step 9: Lauroyl-CoA <=> 2-trans-Dodecenoyl-CoA. Lauroyl-CoA + FAD <=> 2-trans-Dodecenoyl-CoA + FADH2 (R03857, EC 1.3.3.6, 1.3.8.7, 1.3.8.8). Catalysed by acyl-CoA oxidase: F750_0645, F750_0933; acyl-CoA dehydrogenase: F750_0759, F750_1500, F750_5508; long-chain-acyl-CoA dehydrogenase: F750_2596, F750_6187.
Step 10: 2-trans-Dodecenoyl-CoA <=> (S)-3-Hydroxydodecanoyl-CoA. (S)-3-Hydroxydodecanoyl-CoA <=> 2-trans-Dodecenoyl-CoA + H2O (R04170, EC 4.2.1.17). Catalysed by enoyl-CoA hydratase: F750_4949; 3-hydroxyacyl-CoA dehydrogenase / enoyl-CoA hydratase / 3-hydroxybutyryl-CoA epimerase: F750_6189.
Step 11: (S)-3-Hydroxydodecanoyl-CoA <=> 3-Oxododecanoyl-CoA. (S)-3-Hydroxydodecanoyl-CoA + NAD+ <=> 3-Oxododecanoyl-CoA + NADH + H+ (R04741, EC 1.1.1.35). Catalysed by 3-hydroxyacyl-CoA dehydrogenase / enoyl-CoA hydratase / 3-hydroxybutyryl-CoA epimerase: F750_6189.
Step 12: 3-Oxododecanoyl-CoA <=> Decanoyl-CoA + Acetyl-CoA. Decanoyl-CoA + Acetyl-CoA <=> CoA + 3-Oxododecanoyl-CoA (R04742, EC 2.3.1.16). Catalysed by acetyl-CoA acyltransferase: F750_5618.
Step 13: Decanoyl-CoA <=> trans-Dec-2-enoyl-CoA. Decanoyl-CoA + FAD <=> trans-Dec-2-enoyl-CoA + FADH2 (R04754, EC 1.3.3.6, 1.3.8.7, 1.3.8.8). Catalysed by acyl-CoA oxidase: F750_0645, F750_0933; acyl-CoA dehydrogenase: F750_0759, F750_1500, F750_5508; long-chain-acyl-CoA dehydrogenase: F750_2596, F750_6187.
Step 14: trans-Dec-2-enoyl-CoA <=> (S)-Hydroxydecanoyl-CoA. (S)-Hydroxydecanoyl-CoA <=> trans-Dec-2-enoyl-CoA + H2O (R04744, EC 4.2.1.17). Catalysed by enoyl-CoA hydratase: F750_4949; 3-hydroxyacyl-CoA dehydrogenase / enoyl-CoA hydratase / 3-hydroxybutyryl-CoA epimerase: F750_6189.
Step 15: (S)-Hydroxydecanoyl-CoA <=> 3-Oxodecanoyl-CoA. Reaction R04743. No gene is listed for this step.
Step 16: 3-Oxodecanoyl-CoA <=> Octanoyl-CoA + Acetyl-CoA. Octanoyl-CoA + Acetyl-CoA <=> CoA + 3-Oxodecanoyl-CoA (R03778, EC 2.3.1.16). Catalysed by acetyl-CoA acyltransferase: F750_5618.
Step 17: Octanoyl-CoA <=> trans-Oct-2-enoyl-CoA. Octanoyl-CoA + FAD <=> trans-Oct-2-enoyl-CoA + FADH2 (R03777, EC 1.3.3.6, 1.3.8.7, 1.3.8.8). Catalysed by acyl-CoA oxidase: F750_0645, F750_0933; acyl-CoA dehydrogenase: F750_0759, F750_1500, F750_5508; long-chain-acyl-CoA dehydrogenase: F750_2596, F750_6187.
Step 18: trans-Oct-2-enoyl-CoA <=> (S)-3-Hydroxyoctanoyl-CoA. (S)-3-Hydroxyoctanoyl-CoA <=> trans-Oct-2-enoyl-CoA + H2O (R04746, EC 4.2.1.17). Catalysed by enoyl-CoA hydratase: F750_4949; 3-hydroxyacyl-CoA dehydrogenase / enoyl-CoA hydratase / 3-hydroxybutyryl-CoA epimerase: F750_6189.
Step 19: (S)-3-Hydroxyoctanoyl-CoA <=> 3-Oxooctanoyl-CoA. (S)-3-Hydroxyoctanoyl-CoA + NAD+ <=> 3-Oxooctanoyl-CoA + NADH + H+ (R04745, EC 1.1.1.35). Catalysed by 3-hydroxyacyl-CoA dehydrogenase / enoyl-CoA hydratase / 3-hydroxybutyryl-CoA epimerase: F750_6189.
Step 20: 3-Oxooctanoyl-CoA <=> Hexanoyl-CoA + Acetyl-CoA. Hexanoyl-CoA + Acetyl-CoA <=> CoA + 3-Oxooctanoyl-CoA (R04747, EC 2.3.1.16). Catalysed by acetyl-CoA acyltransferase: F750_5618.
Step 21: Hexanoyl-CoA <=> trans-Hex-2-enoyl-CoA. Hexanoyl-CoA + FAD <=> trans-Hex-2-enoyl-CoA + FADH2 (R04751, EC 1.3.3.6, 1.3.8.7, 1.3.8.8). Catalysed by acyl-CoA oxidase: F750_0645, F750_0933; acyl-CoA dehydrogenase: F750_0759, F750_1500, F750_5508; long-chain-acyl-CoA dehydrogenase: F750_2596, F750_6187.
Step 22: trans-Hex-2-enoyl-CoA <=> (S)-Hydroxyhexanoyl-CoA. (S)-Hydroxyhexanoyl-CoA <=> trans-Hex-2-enoyl-CoA + H2O (R04749, EC 4.2.1.17). Catalysed by enoyl-CoA hydratase: F750_4949; 3-hydroxyacyl-CoA dehydrogenase / enoyl-CoA hydratase / 3-hydroxybutyryl-CoA epimerase: F750_6189.
Step 23: (S)-Hydroxyhexanoyl-CoA <=> 3-Oxohexanoyl-CoA. (S)-Hydroxyhexanoyl-CoA + NAD+ <=> 3-Oxohexanoyl-CoA + NADH + H+ (R04748, EC 1.1.1.35). Catalysed by 3-hydroxyacyl-CoA dehydrogenase / enoyl-CoA hydratase / 3-hydroxybutyryl-CoA epimerase: F750_6189.
Step 24: 3-Oxohexanoyl-CoA <=> Butanoyl-CoA + Acetyl-CoA. Acetyl-CoA + Butanoyl-CoA <=> CoA + 3-Oxohexanoyl-CoA (R01177, EC 2.3.1.16, 2.3.1.9). Catalysed by acetyl-CoA C-acetyltransferase: F750_2910, F750_3102, F750_4896, F750_5711, F750_6188; acetyl-CoA acyltransferase: F750_5618.
Step 25: Butanoyl-CoA <=> Crotonoyl-CoA. Butanoyl-CoA + FAD <=> FADH2 + Crotonoyl-CoA (R01175, EC 1.3.3.6, 1.3.8.7). Catalysed by acyl-CoA oxidase: F750_0645, F750_0933; acyl-CoA dehydrogenase: F750_0759, F750_1500, F750_5508.
Step 26: Crotonoyl-CoA <=> (S)-3-Hydroxybutanoyl-CoA. (S)-3-Hydroxybutanoyl-CoA <=> Crotonoyl-CoA + H2O (R03026, EC 4.2.1.17). Catalysed by enoyl-CoA hydratase: F750_4949; 3-hydroxyacyl-CoA dehydrogenase / enoyl-CoA hydratase / 3-hydroxybutyryl-CoA epimerase: F750_6189.
Step 27: (S)-3-Hydroxybutanoyl-CoA <=> Acetoacetyl-CoA. (S)-3-Hydroxybutanoyl-CoA + NAD+ <=> Acetoacetyl-CoA + NADH + H+ (R01975, EC 1.1.1.35). Catalysed by 3-hydroxyacyl-CoA dehydrogenase / enoyl-CoA hydratase / 3-hydroxybutyryl-CoA epimerase: F750_6189.
Step 28: Acetoacetyl-CoA <=> Acetyl-CoA. 2 Acetyl-CoA <=> CoA + Acetoacetyl-CoA (R00238, EC 2.3.1.16, 2.3.1.9). Catalysed by acetyl-CoA C-acetyltransferase: F750_2910, F750_3102, F750_4896, F750_5711, F750_6188; acetyl-CoA acyltransferase: F750_5618.

Citrate cycle (TCA cycle, Krebs cycle) (module M00009, complete in this genome)
Step 1: Acetyl-CoA + Oxaloacetate <=> Citrate. Citrate + CoA <=> Acetyl-CoA + H2O + Oxaloacetate (R00351, EC 2.3.3.1). Catalysed by citrate synthase: F750_2541, F750_4128, F750_5343, F750_5344.
Step 2: Citrate <=> Isocitrate. Citrate <=> cis-Aconitate + H2O (R01325, EC 4.2.1.3). Catalysed by aconitate hydratase: F750_5581. Then: Isocitrate <=> cis-Aconitate + H2O (R01900, EC 4.2.1.3). Catalysed by aconitate hydratase: F750_5581. Alternatively: Citrate <=> Isocitrate (R01324, EC 4.2.1.3). Catalysed by aconitate hydratase: F750_5581.
Step 3: Isocitrate <=> 2-Oxoglutarate. Isocitrate + NADP+ <=> Oxalosuccinate + NADPH + H+ (R01899, EC 1.1.1.42). Catalysed by isocitrate dehydrogenase: isocitrate dehydrogenase [NADP] (F750_5906). Then: Oxalosuccinate <=> 2-Oxoglutarate + CO2 (R00268, EC 1.1.1.42). Catalysed by isocitrate dehydrogenase: isocitrate dehydrogenase [NADP]. Alternatively: Isocitrate + NADP+ <=> 2-Oxoglutarate + CO2 + NADPH + H+ (R00267, EC 1.1.1.42). Catalysed by isocitrate dehydrogenase: isocitrate dehydrogenase [NADP].
Step 4: 2-Oxoglutarate + Enzyme N6-(lipoyl)lysine => [Dihydrolipoyllysine-residue succinyltransferase] S-succinyldihydrolipoyllysine. 2-Oxoglutarate + Thiamin diphosphate <=> 3-Carboxy-1-hydroxypropyl-ThPP + CO2 (R00621, EC 1.2.4.2). Catalysed by multifunctional 2-oxoglutarate metabolism enzyme: F750_4808. Then: 3-Carboxy-1-hydroxypropyl-ThPP + Enzyme N6-(lipoyl)lysine <=> [Dihydrolipoyllysine-residue succinyltransferase] S-succinyldihydrolipoyllysine + Thiamin diphosphate (R03316, EC 1.2.4.2). Catalysed by multifunctional 2-oxoglutarate metabolism enzyme: F750_4808. Alternatively: 2-Oxoglutarate + Enzyme N6-(lipoyl)lysine <=> [Dihydrolipoyllysine-residue succinyltransferase] S-succinyldihydrolipoyllysine + CO2 (R01700, EC 1.2.4.2). Catalysed by multifunctional 2-oxoglutarate metabolism enzyme: F750_4808.
Step 5: [Dihydrolipoyllysine-residue succinyltransferase] S-succinyldihydrolipoyllysine => Succinyl-CoA + Enzyme N6-(dihydrolipoyl)lysine. Succinyl-CoA + Enzyme N6-(dihydrolipoyl)lysine <=> CoA + [Dihydrolipoyllysine-residue succinyltransferase] S-succinyldihydrolipoyllysine (R02570, EC 2.3.1.61). Catalysed by multifunctional 2-oxoglutarate metabolism enzyme: F750_4808.
Step 6: Enzyme N6-(dihydrolipoyl)lysine <=> Enzyme N6-(lipoyl)lysine. Enzyme N6-(dihydrolipoyl)lysine + NAD+ <=> Enzyme N6-(lipoyl)lysine + NADH + H+ (R07618, EC 1.8.1.4). Catalysed by dihydrolipoyl dehydrogenase: F750_2038.
* Alternative to steps 4-5: 2-Oxoglutarate <=> Succinyl-CoA. 2 Reduced ferredoxin + Succinyl-CoA + CO2 + 2 H+ <=> 2 Oxidized ferredoxin + 2-Oxoglutarate + CoA (R01197, EC 1.2.7.11, 1.2.7.3). Catalysed by 2-oxoglutarate/2-oxoacid ferredoxin oxidoreductase subunit alpha: F750_4211; 2-oxoglutarate/2-oxoacid ferredoxin oxidoreductase subunit beta: F750_4210.
Step 7: Succinyl-CoA <=> Succinate. ATP + Succinate + CoA <=> ADP + Orthophosphate + Succinyl-CoA (R00405, EC 6.2.1.5). Catalysed by succinyl-CoA synthetase alpha subunit: F750_4377; succinyl-CoA synthetase beta subunit: F750_4376.
Step 8: Succinate <=> Fumarate. Quinone + Succinate <=> Hydroquinone + Fumarate (R02164, EC 1.3.5.1). Catalysed by succinate dehydrogenase flavoprotein subunit: F750_4407, F750_6583; succinate dehydrogenase iron-sulfur subunit: F750_4406, F750_6584; succinate dehydrogenase cytochrome b subunit: F750_4409, F750_6582; succinate dehydrogenase membrane anchor subunit: F750_4408.
Step 9: Fumarate <=> (S)-Malate. (S)-Malate <=> Fumarate + H2O (R01082, EC 4.2.1.2). Catalysed by fumarate hydratase, class I: F750_4584; fumarate hydratase, class II: F750_4583.
Step 10: (S)-Malate <=> Oxaloacetate. (S)-Malate + NAD+ <=> Oxaloacetate + NADH + H+ (R00342, EC 1.1.1.37). Catalysed by malate dehydrogenase: F750_4388.

Pentose phosphate pathway (Pentose phosphate cycle) (module M00004, complete in this genome)
Step 1: beta-D-Glucose 6-phosphate <=> D-Glucono-1,5-lactone 6-phosphate. beta-D-Glucose 6-phosphate + NADP+ <=> D-Glucono-1,5-lactone 6-phosphate + NADPH + H+ (R02736, EC 1.1.1.363, 1.1.1.49). Catalysed by glucose-6-phosphate 1-dehydrogenase: F750_1793. Alternatively: beta-D-Glucose 6-phosphate + NAD+ <=> D-Glucono-1,5-lactone 6-phosphate + NADH + H+ (R10907, EC 1.1.1.363). Catalysed by glucose-6-phosphate 1-dehydrogenase: F750_1793.
Step 2: D-Glucono-1,5-lactone 6-phosphate <=> 6-Phospho-D-gluconate. D-Glucono-1,5-lactone 6-phosphate + H2O <=> 6-Phospho-D-gluconate (R02035, EC 3.1.1.31). Catalysed by 6-phosphogluconolactonase: F750_1795.
Step 3: 6-Phospho-D-gluconate <=> D-Ribulose 5-phosphate. 6-Phospho-D-gluconate + NADP+ <=> D-Ribulose 5-phosphate + CO2 + NADPH + H+ (R01528, EC 1.1.1.44). Catalysed by 6-phosphogluconate dehydrogenase: F750_3569, F750_6511. Alternatively: 6-Phospho-D-gluconate + NAD+ <=> D-Ribulose 5-phosphate + CO2 + NADH + H+ (R10221, EC 1.1.1.343). Catalysed by 6-phosphogluconate dehydrogenase: F750_3569, F750_6511.
Step 4: D-Ribulose 5-phosphate <=> D-Xylulose 5-phosphate (R01529, EC 5.1.3.1). Catalysed by ribulose-phosphate 3-epimerase: F750_1222.
Step 5: From the product of step 3: D-Ribulose 5-phosphate <=> D-Ribose 5-phosphate. D-Ribose 5-phosphate <=> D-Ribulose 5-phosphate (R01056, EC 5.3.1.6). Catalysed by ribose 5-phosphate isomerase B: F750_2459, F750_3089.
Step 6: D-Ribose 5-phosphate + D-Xylulose 5-phosphate <=> Sedoheptulose 7-phosphate + D-Glyceraldehyde 3-phosphate. Sedoheptulose 7-phosphate + D-Glyceraldehyde 3-phosphate <=> D-Ribose 5-phosphate + D-Xylulose 5-phosphate (R01641, EC 2.2.1.1). Catalysed by transketolase: F750_0889, F750_1791, F750_6283, F750_6907, F750_6908.
Step 7: Sedoheptulose 7-phosphate + D-Glyceraldehyde 3-phosphate <=> D-Erythrose 4-phosphate + D-Fructose 6-phosphate (R08575, EC 2.2.1.2). Catalysed by transaldolase: F750_1792.
Step 8: D-Erythrose 4-phosphate + D-Xylulose 5-phosphate <=> D-Fructose 6-phosphate + D-Glyceraldehyde 3-phosphate. D-Fructose 6-phosphate + D-Glyceraldehyde 3-phosphate <=> D-Erythrose 4-phosphate + D-Xylulose 5-phosphate (R01067, EC 2.2.1.1). Catalysed by transketolase: F750_0889, F750_1791, F750_6283, F750_6907, F750_6908.
Step 9: D-Fructose 6-phosphate <=> alpha-D-Glucose 6-phosphate. alpha-D-Glucose 6-phosphate <=> D-Fructose 6-phosphate (R13199, EC 5.3.1.9). Catalysed by glucose-6-phosphate isomerase: F750_1798.
Step 10: alpha-D-Glucose 6-phosphate <=> beta-D-Glucose 6-phosphate (R02739, EC 5.3.1.9). Catalysed by glucose-6-phosphate isomerase: F750_1798.

Type II polyketide backbone biosynthesis, acyl-CoA + malonyl-CoA => polyketide (module M00778, complete in this genome)
Step 1: Malonyl-CoA <=> 3,5,7,9,11,13,15-Heptaoxo-hexadecanoyl-[acp]. 8 Malonyl-CoA + Acyl-carrier protein <=> 3,5,7,9,11,13,15-Heptaoxo-hexadecanoyl-[acp] + 8 CO2 + 8 CoA (R09258, EC 2.3.1.-). Catalysed by minimal PKS ketosynthase (KS/KS alpha): whiE-KS (F750_1305); minimal PKS chain-length factor (CLF/KS beta): whiE-CLF (F750_1306); minimal PKS acyl carrier protein: F750_1307.
Step 2: 3,5,7,9,11,13,15-Heptaoxo-hexadecanoyl-[acp] <=> 7,9,12-Octaketide intermediate 1 (R09259). Catalysed by minimal PKS ketosynthase (KS/KS alpha): whiE-KS; minimal PKS chain-length factor (CLF/KS beta): whiE-CLF; minimal PKS acyl carrier protein: F750_1307.
Step 3: 7,9,12-Octaketide intermediate 1 <=> 7,9,12-Octaketide intermediate 2. 7,9,12-Octaketide intermediate 1 + NADPH + H+ <=> 7,9,12-Octaketide intermediate 2 + NADP+ (R09262, EC 1.1.1.-). Catalysed by ketoreductase: F750_1299.
Step 4: 7,9,12-Octaketide intermediate 2 <=> 7,9,12-Octaketide intermediate 3. 7,9,12-Octaketide intermediate 2 <=> 7,9,12-Octaketide intermediate 3 + 2 H2O (R09265, EC 4.2.1.-). Catalysed by aromatase: F750_1298.
Step 5: 7,9,12-Octaketide intermediate 3 <=> Octaketide bicyclic intermediate. 7,9,12-Octaketide intermediate 3 <=> Octaketide bicyclic intermediate + H2O (R09305, EC 4.-.-.-). Catalysed by cyclase: F750_5486.
Step 6: From the substrate of step 1: Malonamoyl-[acyl-carrier protein] + Malonyl-CoA <=> 18-Carbamoyl-3,5,7,9,11,13,15,17-octaoxooctadecanoyl-[acp]. Malonamoyl-[acyl-carrier protein] + 8 Malonyl-CoA <=> 18-Carbamoyl-3,5,7,9,11,13,15,17-octaoxooctadecanoyl-[acp] + 8 CO2 + 8 CoA (R11516, EC 2.3.1.260). Catalysed by minimal PKS ketosynthase (KS/KS alpha): whiE-KS; minimal PKS chain-length factor (CLF/KS beta): whiE-CLF; minimal PKS acyl carrier protein: F750_1307.
Step 7: 18-Carbamoyl-3,5,7,9,11,13,15,17-octaoxooctadecanoyl-[acp] <=> C-9 Reduced nonaketamide. 18-Carbamoyl-3,5,7,9,11,13,15,17-octaoxooctadecanoyl-[acp] + NADPH + H+ <=> C-9 Reduced nonaketamide + NADP+ (R06642, EC 1.1.1.-). Catalysed by ketoreductase: F750_1299.
Step 8: C-9 Reduced nonaketamide <=> Nonaketamide monocyclic intermediate. Reaction R09187. No gene is listed for this step.
Step 9: Nonaketamide monocyclic intermediate <=> Nonaketamide tricyclic intermediate (R09188). Catalysed by cyclase: F750_1293.
Step 10: From the substrate of step 6: Malonyl-CoA <=> 3,5,7,9,11,13,15,17,19-Nonaoxo-eicosanoyl-[acp]. 10 Malonyl-CoA + Acyl-carrier protein <=> 3,5,7,9,11,13,15,17,19-Nonaoxo-eicosanoyl-[acp] + 10 CO2 + 10 CoA (R06643, EC 2.3.1.235, 2.3.1.-). Catalysed by minimal PKS ketosynthase (KS/KS alpha): whiE-KS; minimal PKS chain-length factor (CLF/KS beta): whiE-CLF; minimal PKS acyl carrier protein: F750_1307.
Step 11: 3,5,7,9,11,13,15,17,19-Nonaoxo-eicosanoyl-[acp] <=> 7,9,12-Decaketide intermediate 1. Reaction R09260. No gene is listed for this step.
Step 12: 7,9,12-Decaketide intermediate 1 <=> 7,9,12-Decaketide intermediate 2. 7,9,12-Decaketide intermediate 1 + NADPH + H+ <=> 7,9,12-Decaketide intermediate 2 + NADP+ (R09263, EC 1.1.1.-). Catalysed by ketoreductase: F750_1299.
Step 13: 7,9,12-Decaketide intermediate 2 <=> 7,9,12-Decaketide intermediate 3. Reaction R09266. No gene is listed for this step.
Step 14: 7,9,12-Decaketide intermediate 3 <=> Deoxynogalonate (R09325). Catalysed by cyclase: F750_1293.
Step 15: From the product of step 10: 3,5,7,9,11,13,15,17,19-Nonaoxo-eicosanoyl-[acp] <=> 7,12-Decaketide intermediate 1. Reaction R09268. No gene is listed for this step.
Step 16: 7,12-Decaketide intermediate 1 <=> Decaketide tricyclic intermediate (R09350). Catalysed by cyclase: F750_1293.
Step 17: From the product of step 10: 3,5,7,9,11,13,15,17,19-Nonaoxo-eicosanoyl-[acp] <=> 9,14-Decaketide intermediate 1. Reaction R09269. No gene is listed for this step.

Valine/isoleucine biosynthesis, pyruvate => valine / 2-oxobutanoate => isoleucine (module M00019, complete in this genome)
Step 1: Pyruvate <=> (S)-2-Acetolactate. (S)-2-Acetolactate + CO2 <=> 2 Pyruvate (R00226, EC 2.2.1.6). Catalysed by acetolactate synthase I/II/III large subunit: F750_2576, F750_5008, F750_7004; acetolactate synthase I/III small subunit: F750_5009.
Step 2: (S)-2-Acetolactate <=> 3-Hydroxy-3-methyl-2-oxobutanoic acid (R05071, EC 1.1.1.86). Catalysed by ketol-acid reductoisomerase: F750_5010.
Step 3: 3-Hydroxy-3-methyl-2-oxobutanoic acid => (R)-2,3-Dihydroxy-3-methylbutanoate. (R)-2,3-Dihydroxy-3-methylbutanoate + NADP+ <=> 3-Hydroxy-3-methyl-2-oxobutanoic acid + NADPH + H+ (R04440, EC 1.1.1.86). Catalysed by ketol-acid reductoisomerase: F750_5010.
* Alternative to steps 2-3: (S)-2-Acetolactate => (R)-2,3-Dihydroxy-3-methylbutanoate. (R)-2,3-Dihydroxy-3-methylbutanoate + NADP+ <=> (S)-2-Acetolactate + NADPH + H+ (R04439, EC 1.1.1.86). Catalysed by ketol-acid reductoisomerase: F750_5010.
Step 4: (R)-2,3-Dihydroxy-3-methylbutanoate <=> 3-Methyl-2-oxobutanoic acid. (R)-2,3-Dihydroxy-3-methylbutanoate <=> 3-Methyl-2-oxobutanoic acid + H2O (R04441, EC 4.2.1.9). Catalysed by dihydroxy-acid dehydratase: F750_3202.
Step 5: 3-Methyl-2-oxobutanoic acid <=> L-Valine. L-Valine + 2-Oxoglutarate <=> 3-Methyl-2-oxobutanoic acid + L-Glutamate (R01214, EC 2.6.1.42). Catalysed by branched-chain amino acid aminotransferase: F750_1333, F750_5019.
Step 6: New starting compound: 2-Oxobutanoate <=> (S)-2-Aceto-2-hydroxybutanoate. Pyruvate + 2-Oxobutanoate <=> (S)-2-Aceto-2-hydroxybutanoate + CO2 (R08648, EC 2.2.1.6). Catalysed by acetolactate synthase I/II/III large subunit: F750_2576, F750_5008, F750_7004; acetolactate synthase I/III small subunit: F750_5009.
Step 7: (S)-2-Aceto-2-hydroxybutanoate <=> (R)-3-Hydroxy-3-methyl-2-oxopentanoate (R05069, EC 1.1.1.86). Catalysed by ketol-acid reductoisomerase: F750_5010.
Step 8: (R)-3-Hydroxy-3-methyl-2-oxopentanoate => (R)-2,3-Dihydroxy-3-methylpentanoate. (R)-2,3-Dihydroxy-3-methylpentanoate + NADP+ <=> (R)-3-Hydroxy-3-methyl-2-oxopentanoate + NADPH + H+ (R05068, EC 1.1.1.86). Catalysed by ketol-acid reductoisomerase: F750_5010.
Step 9: (R)-2,3-Dihydroxy-3-methylpentanoate <=> (S)-3-Methyl-2-oxopentanoic acid. (R)-2,3-Dihydroxy-3-methylpentanoate <=> (S)-3-Methyl-2-oxopentanoic acid + H2O (R05070, EC 4.2.1.9). Catalysed by dihydroxy-acid dehydratase: F750_3202.
Step 10: (S)-3-Methyl-2-oxopentanoic acid <=> L-Isoleucine. L-Isoleucine + 2-Oxoglutarate <=> (S)-3-Methyl-2-oxopentanoic acid + L-Glutamate (R02199, EC 2.6.1.42). Catalysed by branched-chain amino acid aminotransferase: F750_1333, F750_5019.

De novo purine biosynthesis, PRPP + glutamine => IMP (module M00048, complete in this genome)
Step 1: 5-Phospho-alpha-D-ribose 1-diphosphate + L-Glutamine <=> 5-Phosphoribosylamine. 5-Phosphoribosylamine + Diphosphate + L-Glutamate <=> L-Glutamine + 5-Phospho-alpha-D-ribose 1-diphosphate + H2O (R01072, EC 2.4.2.14). Catalysed by amidophosphoribosyltransferase: F750_3769.
Step 2: 5-Phosphoribosylamine <=> 5'-Phosphoribosylglycinamide. ATP + 5-Phosphoribosylamine + Glycine <=> ADP + Orthophosphate + 5'-Phosphoribosylglycinamide (R04144, EC 6.3.4.13). Catalysed by phosphoribosylamine---glycine ligase: F750_3752.
Step 3: 5'-Phosphoribosylglycinamide <=> 5'-Phosphoribosyl-N-formylglycinamide. 10-Formyltetrahydrofolate + 5'-Phosphoribosylglycinamide <=> Tetrahydrofolate + 5'-Phosphoribosyl-N-formylglycinamide (R04325, EC 2.1.2.2). Catalysed by phosphoribosylglycinamide formyltransferase 1: F750_4381.
Step 4: 5'-Phosphoribosyl-N-formylglycinamide <=> 2-(Formamido)-N1-(5'-phosphoribosyl)acetamidine. ATP + 5'-Phosphoribosyl-N-formylglycinamide + L-Glutamine + H2O <=> ADP + Orthophosphate + 2-(Formamido)-N1-(5'-phosphoribosyl)acetamidine + L-Glutamate (R04463, EC 6.3.5.3). Catalysed by phosphoribosylformylglycinamidine synthase subunit PurS: purS (F750_3761); phosphoribosylformylglycinamidine synthase subunit PurQ / glutaminase: F750_3762; phosphoribosylformylglycinamidine synthase subunit PurL: F750_3763.
Step 5: 2-(Formamido)-N1-(5'-phosphoribosyl)acetamidine <=> Aminoimidazole ribotide. ATP + 2-(Formamido)-N1-(5'-phosphoribosyl)acetamidine <=> ADP + Orthophosphate + Aminoimidazole ribotide (R04208, EC 6.3.3.1). Catalysed by phosphoribosylformylglycinamidine cyclo-ligase: F750_3770.
Step 6: Aminoimidazole ribotide <=> 5-Carboxyamino-1-(5-phospho-D-ribosyl)imidazole. ATP + Aminoimidazole ribotide + HCO3- <=> ADP + Orthophosphate + 5-Carboxyamino-1-(5-phospho-D-ribosyl)imidazole (R07404, EC 6.3.4.18). Catalysed by 5-(carboxyamino)imidazole ribonucleotide synthase: F750_2886.
Step 7: 5-Carboxyamino-1-(5-phospho-D-ribosyl)imidazole <=> 1-(5-Phospho-D-ribosyl)-5-amino-4-imidazolecarboxylate (R07405, EC 5.4.99.18). Catalysed by 5-(carboxyamino)imidazole ribonucleotide mutase: F750_2885.
Step 8: 1-(5-Phospho-D-ribosyl)-5-amino-4-imidazolecarboxylate <=> 1-(5'-Phosphoribosyl)-5-amino-4-(N-succinocarboxamide)-imidazole. ATP + 1-(5-Phospho-D-ribosyl)-5-amino-4-imidazolecarboxylate + L-Aspartate <=> ADP + Orthophosphate + 1-(5'-Phosphoribosyl)-5-amino-4-(N-succinocarboxamide)-imidazole (R04591, EC 6.3.2.6). Catalysed by phosphoribosylaminoimidazole-succinocarboxamide synthase: F750_3756.
Step 9: 1-(5'-Phosphoribosyl)-5-amino-4-(N-succinocarboxamide)-imidazole <=> 1-(5'-Phosphoribosyl)-5-amino-4-imidazolecarboxamide. 1-(5'-Phosphoribosyl)-5-amino-4-(N-succinocarboxamide)-imidazole <=> Fumarate + 1-(5'-Phosphoribosyl)-5-amino-4-imidazolecarboxamide (R04559, EC 4.3.2.2). Catalysed by adenylosuccinate lyase: F750_1041.
Step 10: 1-(5'-Phosphoribosyl)-5-amino-4-imidazolecarboxamide <=> 1-(5'-Phosphoribosyl)-5-formamido-4-imidazolecarboxamide. 10-Formyltetrahydrofolate + 1-(5'-Phosphoribosyl)-5-amino-4-imidazolecarboxamide <=> Tetrahydrofolate + 1-(5'-Phosphoribosyl)-5-formamido-4-imidazolecarboxamide (R04560, EC 2.1.2.3). Catalysed by phosphoribosylaminoimidazolecarboxamide formyltransferase / IMP cyclohydrolase: F750_4382.
Step 11: 1-(5'-Phosphoribosyl)-5-formamido-4-imidazolecarboxamide <=> IMP. IMP + H2O <=> 1-(5'-Phosphoribosyl)-5-formamido-4-imidazolecarboxamide (R01127, EC 3.5.4.10). Catalysed by phosphoribosylaminoimidazolecarboxamide formyltransferase / IMP cyclohydrolase: F750_4382.

Glycolysis (Embden-Meyerhof pathway), glucose => pyruvate (module M00001, complete in this genome)
Step 1: alpha-D-Glucose <=> alpha-D-Glucose 6-phosphate. ATP + alpha-D-Glucose <=> ADP + alpha-D-Glucose 6-phosphate (R01786, EC 2.7.1.2). Catalysed by glucokinase: F750_0825, F750_1990, F750_3996, F750_5716, F750_5834. Alternatively: Polyphosphate + alpha-D-Glucose <=> Polyphosphate + alpha-D-Glucose 6-phosphate (R02189, EC 2.7.1.63). Catalysed by polyphosphate glucokinase: F750_4594.
Step 2: alpha-D-Glucose 6-phosphate <=> D-Fructose 6-phosphate. Reaction R13199 (F750_1798), as in step 9 of module M00004.
Step 3: D-Fructose 6-phosphate <=> D-Fructose 1,6-bisphosphate. ATP + D-Fructose 6-phosphate <=> ADP + D-Fructose 1,6-bisphosphate (R00756, EC 2.7.1.11). Catalysed by ATP-dependent phosphofructokinase / diphosphate-dependent phosphofructokinase: F750_0976, F750_4924.
Step 4: D-Fructose 1,6-bisphosphate <=> Glycerone phosphate + D-Glyceraldehyde 3-phosphate (R01068, EC 4.1.2.13). Catalysed by fructose-bisphosphate aldolase, class II: F750_2709, F750_3390.
Step 5: Glycerone phosphate <=> D-Glyceraldehyde 3-phosphate. D-Glyceraldehyde 3-phosphate <=> Glycerone phosphate (R01015, EC 5.3.1.1). Catalysed by triosephosphate isomerase (TIM): F750_1801, F750_3090.
Step 6: D-Glyceraldehyde 3-phosphate <=> 3-Phospho-D-glyceroyl phosphate. D-Glyceraldehyde 3-phosphate + Orthophosphate + NAD+ <=> 3-Phospho-D-glyceroyl phosphate + NADH + H+ (R01061, EC 1.2.1.12). Catalysed by glyceraldehyde 3-phosphate dehydrogenase (phosphorylating): F750_0720, F750_1803.
Step 7: 3-Phospho-D-glyceroyl phosphate <=> 3-Phospho-D-glycerate. ATP + 3-Phospho-D-glycerate <=> ADP + 3-Phospho-D-glyceroyl phosphate (R01512, EC 2.7.2.3). Catalysed by phosphoglycerate kinase: F750_1802.
Step 8: 3-Phospho-D-glycerate <=> 2-Phospho-D-glycerate. 2-Phospho-D-glycerate <=> 3-Phospho-D-glycerate (R01518, EC 5.4.2.11). Catalysed by 2,3-bisphosphoglycerate-dependent phosphoglycerate mutase: F750_3954.
Step 9: 2-Phospho-D-glycerate <=> Phosphoenolpyruvate. 2-Phospho-D-glycerate <=> Phosphoenolpyruvate + H2O (R00658, EC 4.2.1.11). Catalysed by enolase 1/2/3: F750_0389, F750_2933.
Step 10: Phosphoenolpyruvate <=> Pyruvate. ATP + Pyruvate <=> ADP + Phosphoenolpyruvate (R00200, EC 2.7.1.40). Catalysed by pyruvate kinase: F750_1860, F750_4921.

Heme biosynthesis, plants and bacteria, glutamate => heme (module M00121, complete in this genome)
Step 1: L-Glutamate <=> L-Glutamyl-tRNA(Glu). tRNA(Glu) + L-Glutamate + ATP <=> L-Glutamyl-tRNA(Glu) + Diphosphate + AMP (R05578, EC 6.1.1.17). Catalysed by glutamyl-tRNA synthetase: F750_5088.
Step 2: L-Glutamyl-tRNA(Glu) <=> (S)-4-Amino-5-oxopentanoate. L-Glutamyl-tRNA(Glu) + NADPH + H+ <=> (S)-4-Amino-5-oxopentanoate + tRNA(Glu) + NADP+ (R04109, EC 1.2.1.70). Catalysed by glutamyl-tRNA reductase: F750_3176.
Step 3: (S)-4-Amino-5-oxopentanoate <=> 5-Aminolevulinate. 5-Aminolevulinate <=> (S)-4-Amino-5-oxopentanoate (R02272, EC 5.4.3.8). Catalysed by glutamate-1-semialdehyde 2,1-aminomutase: F750_3128.
Step 4: 5-Aminolevulinate <=> Porphobilinogen. 2 5-Aminolevulinate <=> Porphobilinogen + 2 H2O (R00036, EC 4.2.1.24). Catalysed by porphobilinogen synthase: F750_3171.
Step 5: Porphobilinogen <=> Hydroxymethylbilane. 4 Porphobilinogen + H2O <=> Hydroxymethylbilane + 4 Ammonia (R00084, EC 2.5.1.61). Catalysed by hydroxymethylbilane synthase: F750_3175, F750_6820.
Step 6: Hydroxymethylbilane <=> Uroporphyrinogen III. Hydroxymethylbilane <=> Uroporphyrinogen III + H2O (R03165, EC 4.2.1.75). Catalysed by uroporphyrinogen-III synthase: F750_2788; uroporphyrinogen III methyltransferase / synthase: F750_3173.
Step 7: Uroporphyrinogen III <=> Coproporphyrinogen III. Uroporphyrinogen III <=> Coproporphyrinogen III + 4 CO2 (R03197, EC 4.1.1.37). Catalysed by uroporphyrinogen decarboxylase: F750_5622.
Step 8: Coproporphyrinogen III <=> Protoporphyrinogen IX. Coproporphyrinogen III + 2 S-Adenosyl-L-methionine <=> Protoporphyrinogen IX + 2 CO2 + 2 L-Methionine + 2 5'-Deoxyadenosine (R06895, EC 1.3.98.3). Catalysed by oxygen-independent coproporphyrinogen III oxidase: F750_6235.
Step 9: Protoporphyrinogen IX <=> Protoporphyrin. Protoporphyrinogen IX + 3 Oxygen <=> Protoporphyrin + 3 Hydrogen peroxide (R03222, EC 1.3.3.4). Catalysed by protoporphyrinogen/coproporphyrinogen III oxidase: hemY (F750_5625). Alternatively: Protoporphyrinogen IX + 3 Quinone <=> Protoporphyrin + 3 Hydroquinone (R09489, EC 1.3.5.3). Catalysed by menaquinone-dependent protoporphyrinogen oxidase: F750_1032.
Step 10: Protoporphyrin <=> Heme. Protoporphyrin + Fe2+ <=> Heme + 2 H+ (R00310, EC 4.98.1.1). Catalysed by protoporphyrin/coproporphyrin ferrochelatase: F750_5363.

Lysine biosynthesis, succinyl-DAP pathway, aspartate => lysine (module M00016, complete in this genome)
Step 1: L-Aspartate <=> 4-Phospho-L-aspartate. ATP + L-Aspartate <=> ADP + 4-Phospho-L-aspartate (R00480, EC 2.7.2.4). Catalysed by aspartate kinase: F750_3358.
Step 2: 4-Phospho-L-aspartate <=> L-Aspartate 4-semialdehyde. L-Aspartate 4-semialdehyde + Orthophosphate + NADP+ <=> 4-Phospho-L-aspartate + NADPH + H+ (R02291, EC 1.2.1.11). Catalysed by aspartate-semialdehyde dehydrogenase: F750_2476, F750_3357.
Step 3: L-Aspartate 4-semialdehyde <=> (2S,4S)-4-Hydroxy-2,3,4,5-tetrahydrodipicolinate. L-Aspartate 4-semialdehyde + Pyruvate <=> (2S,4S)-4-Hydroxy-2,3,4,5-tetrahydrodipicolinate + H2O (R10147, EC 4.3.3.7). Catalysed by 4-hydroxy-tetrahydrodipicolinate synthase: F750_1760, F750_1772, F750_5252, F750_5717, F750_5727.
Step 4: (2S,4S)-4-Hydroxy-2,3,4,5-tetrahydrodipicolinate <=> 2,3,4,5-Tetrahydrodipicolinate. 2,3,4,5-Tetrahydrodipicolinate + NAD+ + H2O <=> (2S,4S)-4-Hydroxy-2,3,4,5-tetrahydrodipicolinate + NADH + H+ (R04198, EC 1.17.1.8). Catalysed by 4-hydroxy-tetrahydrodipicolinate reductase: F750_5247. Alternatively: 2,3,4,5-Tetrahydrodipicolinate + NADP+ + H2O <=> (2S,4S)-4-Hydroxy-2,3,4,5-tetrahydrodipicolinate + NADPH + H+ (R04199, EC 1.17.1.8). Catalysed by 4-hydroxy-tetrahydrodipicolinate reductase: F750_5247.
Step 5: 2,3,4,5-Tetrahydrodipicolinate <=> N-Succinyl-2-L-amino-6-oxoheptanedioate. Succinyl-CoA + 2,3,4,5-Tetrahydrodipicolinate + H2O <=> CoA + N-Succinyl-2-L-amino-6-oxoheptanedioate (R04365, EC 2.3.1.117). Catalysed by 2,3,4,5-tetrahydropyridine-2,6-dicarboxylate N-succinyltransferase: F750_1773.
Step 6: N-Succinyl-2-L-amino-6-oxoheptanedioate <=> N-Succinyl-LL-2,6-diaminoheptanedioate. N-Succinyl-LL-2,6-diaminoheptanedioate + 2-Oxoglutarate <=> N-Succinyl-2-L-amino-6-oxoheptanedioate + L-Glutamate (R04475, EC 2.6.1.17). Catalysed by acetylornithine/N-succinyldiaminopimelate aminotransferase: F750_1372; N-succinyldiaminopimelate aminotransferase: F750_3397.
Step 7: N-Succinyl-LL-2,6-diaminoheptanedioate <=> LL-2,6-Diaminoheptanedioate. N-Succinyl-LL-2,6-diaminoheptanedioate + H2O <=> Succinate + LL-2,6-Diaminoheptanedioate (R02734, EC 3.5.1.18). Catalysed by succinyl-diaminopimelate desuccinylase: F750_4655.
Step 8: LL-2,6-Diaminoheptanedioate <=> meso-2,6-Diaminoheptanedioate (R02735, EC 5.1.1.7). Catalysed by diaminopimelate epimerase: F750_5300.
Step 9: meso-2,6-Diaminoheptanedioate <=> L-Lysine. meso-2,6-Diaminoheptanedioate <=> L-Lysine + CO2 (R00451, EC 4.1.1.20). Catalysed by diaminopimelate decarboxylase: F750_0251, F750_4851, F750_5861, F750_6508, F750_6887.

Methionine biosynthesis, aspartate => homoserine => methionine (module M00017, complete in this genome)
Step 1: L-Aspartate <=> 4-Phospho-L-aspartate. Reaction R00480 (F750_3358), as in step 1 of module M00016.
Step 2: 4-Phospho-L-aspartate <=> L-Aspartate 4-semialdehyde. Reaction R02291 (F750_2476, F750_3357), as in step 2 of module M00016.
Step 3: L-Aspartate 4-semialdehyde <=> L-Homoserine. L-Homoserine + NAD+ <=> L-Aspartate 4-semialdehyde + NADH + H+ (R01773, EC 1.1.1.3). Catalysed by homoserine dehydrogenase: F750_4852. Alternatively: L-Homoserine + NADP+ <=> L-Aspartate 4-semialdehyde + NADPH + H+ (R01775, EC 1.1.1.3). Catalysed by homoserine dehydrogenase: F750_4852.
Step 4: L-Homoserine <=> O-Succinyl-L-homoserine. Succinyl-CoA + L-Homoserine <=> CoA + O-Succinyl-L-homoserine (R01777, EC 2.3.1.46). Catalysed by homoserine O-acetyltransferase/O-succinyltransferase: F750_0629.
Step 5: O-Succinyl-L-homoserine <=> L-Cystathionine. O-Succinyl-L-homoserine + L-Cysteine <=> L-Cystathionine + Succinate (R03260, EC 2.5.1.48). Catalysed by cystathionine gamma-synthase: F750_4493.
Step 6: From the product of step 3: L-Homoserine <=> O-Phospho-L-homoserine. ATP + L-Homoserine <=> ADP + O-Phospho-L-homoserine (R01771, EC 2.7.1.39). Catalysed by homoserine kinase: F750_4855.
Step 7: O-Phospho-L-homoserine <=> L-Cystathionine. Reaction R13363. No gene is listed for this step.
Step 8: L-Cystathionine <=> L-Homocysteine. L-Cystathionine + H2O <=> L-Homocysteine + Ammonia + Pyruvate (R01286, EC 4.4.1.13). Catalysed by cysteine-S-conjugate beta-lyase: F750_0910, F750_3389.
